Cardiolipin Biosynthesis CL(18:2(9Z,12Z)/16:0/16:0/22:5(7Z,10Z,13Z,16Z,19Z)) (SMP0216849)

Organism: Homo sapiens
Category: Metabolite Pathway / Metabolic

Description
Cardiolipin (CL) is an important component of the inner mitochondrial membrane where it constitutes about 20% of the total lipid composition. It is essential for the optimal function of numerous enzymes that are involved in mitochondrial energy metabolism (Wikipedia). Cardiolipin biosynthesis occurs mainly in the mitochondria, but there also exists an alternative synthesis route for CDP-diacylglycerol that takes place in the endoplasmic reticulum. This second route may supplement this pathway. All membrane-localized enzymes are coloured dark green in the image. First, dihydroxyacetone phosphate (or glycerone phosphate) from glycolysis is used by the cytosolic enzyme glycerol-3-phosphate dehydrogenase [NAD(+)] to synthesize sn-glycerol 3-phosphate. Second, the mitochondrial outer membrane enzyme glycerol-3-phosphate acyltransferase esterifies an acyl-group to the sn-1 position of sn-glycerol 3-phosphate to form 1-acyl-sn-glycerol 3-phosphate (lysophosphatidic acid or LPA). Third, the enzyme 1-acyl-sn-glycerol-3-phosphate acyltransferase converts LPA into phosphatidic acid (PA or 1,2-diacyl-sn-glycerol 3-phosphate) by esterifying an acyl-group to the sn-2 position of the glycerol backbone. PA is then transferred to the inner mitochondrial membrane to continue cardiolipin synthesis. Fourth, magnesium-dependent phosphatidate cytidylyltransferase catalyzes the conversion of PA into CDP-diacylglycerol. Fifth, CDP-diacylglycerol--glycerol-3-phosphate 3-phosphatidyltransferase synthesizes phosphatidylglycerophosphate (PGP). Sixth, phosphatidylglycerophosphatase and protein-tyrosine phosphatase dephosphorylates PGP to form phosphatidylglycerol (PG). Last, cardiolipin synthase catalyzes the synthesis of cardiolipin by transferring a phosphatidyl group from a second CDP-diacylglycerol to PG. It requires a divalent metal cation cofactor.

References
PMID 16678169, PMID 21173190, PMID 22409430, PMID 16460752, PMID 24549054, PMID 7772607, PMID 14702039, PMID 17974005